Purine catabolism in Treponema vincentii ATCC 35580
Subsystem of AGORA2 Treponema vincentii ATCC 35580, a genome-scale metabolic model of Treponema vincentii ATCC 35580, version 2.01. It holds 11 reactions and 11 genes.

1. Adenosine Deaminase, EC 3.5.4.4
   Adenosine + H2O + H+ -> Inosine + Ammonium  (cytosol)
   Genes: TREVI0001_RS06145

2. Purine-Nucleoside Phosphorylase (Inosine), EC 2.4.2.1, 2.4.2.15
   Inosine + phosphate <-> Hypoxanthine + alpha-D-Ribose 1-phosphate  (cytosol)
   Genes: TREVI0001_RS10770 or TREVI0001_RS05650

3. Purine-Nucleoside Phosphorylase (Deoxyinosine), EC 2.4.2.1, 2.4.2.4
   Deoxyinosine + phosphate <-> 2-Deoxy-D-ribose 1-phosphate + Hypoxanthine  (cytosol)
   Genes: TREVI0001_RS05650 or TREVI0001_RS10770

4. Purine-Nucleoside Phosphorylase (Deoxyadenosine), EC 2.4.2.1
   2-deoxyadenosine + phosphate <-> 2-Deoxy-D-ribose 1-phosphate + Adenine  (cytosol)
   Genes: TREVI0001_RS10770 or TREVI0001_RS05650

5. Purine-Nucleoside Phosphorylase (Deoxyguanosine), EC 2.4.2.1, 2.4.2.4
   Deoxyguanosine + phosphate <-> 2-Deoxy-D-ribose 1-phosphate + Guanine  (cytosol)
   Genes: TREVI0001_RS05650 or TREVI0001_RS10770

6. Guanine Deaminase, EC 3.5.4.3
   Guanine + H2O + H+ -> Ammonium + Xanthine  (cytosol)
   Genes: TREVI0001_RS02295

7. Xanthine phosphoribosyltransferase, reversible, EC 2.4.2.22, 2.4.2.8
   Diphosphate + Xanthosine 5-phosphate <-> 5-Phospho-alpha-D-ribose 1-diphosphate + Xanthine  (cytosol)
   Genes: TREVI0001_RS02865

8. Xanthine:NAD+ Oxidoreductase, EC 1.17.1.4
   H2O + NAD+ + Xanthine -> H+ + NADH + Urate  (cytosol)
   Genes: TREVI0001_RS02310 and (TREVI0001_RS00840 or TREVI0001_RS02315) and (TREVI0001_RS00840 or TREVI0001_RS02305)

9. Purine-Nucleoside Phosphorylase (Guanosine), EC 2.4.2.1, 2.4.2.15
   Guanosine + phosphate <-> Guanine + alpha-D-Ribose 1-phosphate  (cytosol)
   Genes: TREVI0001_RS05650 or TREVI0001_RS10770

10. adenosine hydrolase, EC 3.2.2.8
   Adenosine + H2O -> Adenine + D-ribose  (cytosol)
   Genes: TREVI0001_RS05465

11. 5-Nucleotidase (IMP), EC 3.1.3.5, 3.1.3.99
   H2O + IMP -> Inosine + phosphate  (cytosol)
   Genes: TREVI0001_RS10025